Vitamin B6 metabolism in Lactobacillus jensenii 1153
Subsystem of AGORA2 Lactobacillus jensenii 1153, a genome-scale metabolic model of Lactobacillus jensenii 1153, version 2.01. It holds 3 reactions and 2 genes.
Reactions are grouped by the subsystem they have in other AGORA2 strains.

1. Erythrose 4-phosphate dehydrogenase, EC 1.2.1.72
   D-Erythrose 4-phosphate + H2O + NAD+ <-> 4-Phospho-D-erythronate + 2 H+ + NADH  (cytoplasm)
   Genes: 440497.10.peg.1207
   MetaNetX MNXR1822

2. Erythronate 4-phosphate (4per) dehydrogenase, EC 1.1.1.290
   4-Phospho-D-erythronate + NAD+ <-> H+ + NADH + 2-Oxo-3-hydroxy-4-phosphobutanoate  (cytoplasm)
   Genes: 440497.10.peg.1500
   MetaNetX MNXR4160

3. Pyridoxine biosynthesis glutamine amidotransferase, EC 2.4.2.-
   Glyceraldehyde 3-phosphate + L-glutamine + D-ribulose 5-phosphate(2-) -> L-glutamate + 3 H2O + H+ + phosphate + Pyridoxal 5-phosphate  (cytoplasm)
   MetaNetX MNXR79873